Fatty acid biosynthesis - Escherichia coli O111:H- 11128 (EHEC)
KEGG pathway eoi00061
Organism: Escherichia coli O111:H- 11128 (EHEC) (Prokaryotes > Bacteria > Enterobacteria > Escherichia)
The steps and any description are KEGG's general ones. This genome's genes are matched to them by orthology.
Class: Metabolism > Lipid metabolism

## Fatty acid biosynthesis, elongation (module M00083, complete in this genome)
(1) Acetyl-[acyl-carrier protein] + Malonyl-[acyl-carrier protein] => Acetoacetyl-[acp]. Acetyl-[acyl-carrier protein] + Malonyl-[acyl-carrier protein] <=> Acetoacetyl-[acp] + CO2 + Acyl-carrier protein (R04355, EC 2.3.1.179, 2.3.1.41). Catalysed by 3-oxoacyl-[acyl-carrier-protein] synthase I: fabB (ECO111_3071); 3-oxoacyl-[acyl-carrier-protein] synthase II: fabF (ECO111_1372).
(2) Acetoacetyl-[acp] <=> (3R)-3-Hydroxybutanoyl-[acyl-carrier protein]. (3R)-3-Hydroxybutanoyl-[acyl-carrier protein] + NADP+ <=> Acetoacetyl-[acp] + NADPH + H+ (R04533, EC 1.1.1.100). Catalysed by 3-oxoacyl-[acyl-carrier protein] reductase: fabG (ECO111_1370).
(3) (3R)-3-Hydroxybutanoyl-[acyl-carrier protein] <=> But-2-enoyl-[acyl-carrier protein]. (3R)-3-Hydroxybutanoyl-[acyl-carrier protein] <=> But-2-enoyl-[acyl-carrier protein] + H2O (R04428, EC 4.2.1.59). Catalysed by 3-hydroxyacyl-[acyl-carrier protein] dehydratase / trans-2-decenoyl-[acyl-carrier protein] isomerase: fabA (ECO111_1022); 3-hydroxyacyl-[acyl-carrier-protein] dehydratase: fabZ (ECO111_0181).
(4) But-2-enoyl-[acyl-carrier protein] <=> Butyryl-[acp]. Butyryl-[acp] + NAD+ <=> But-2-enoyl-[acyl-carrier protein] + NADH + H+ (R04429, EC 1.3.1.9). Catalysed by enoyl-[acyl-carrier protein] reductase I: fabI (ECO111_1671). Alternatively: Butyryl-[acp] + NADP+ <=> But-2-enoyl-[acyl-carrier protein] + NADPH + H+ (R04430, EC 1.3.1.10). Catalysed by enoyl-[acyl-carrier protein] reductase I: fabI.
(5) Butyryl-[acp] + Malonyl-[acyl-carrier protein] => 3-Oxohexanoyl-[acp]. Butyryl-[acp] + Malonyl-[acyl-carrier protein] <=> 3-Oxohexanoyl-[acp] + CO2 + Acyl-carrier protein (R04952, EC 2.3.1.179, 2.3.1.41). Catalysed by 3-oxoacyl-[acyl-carrier-protein] synthase I: fabB; 3-oxoacyl-[acyl-carrier-protein] synthase II: fabF.
(6) 3-Oxohexanoyl-[acp] <=> (3R)-3-Hydroxyhexanoyl-[acyl-carrier protein]. (3R)-3-Hydroxyhexanoyl-[acyl-carrier protein] + NADP+ <=> 3-Oxohexanoyl-[acp] + NADPH + H+ (R04953, EC 1.1.1.100). Catalysed by 3-oxoacyl-[acyl-carrier protein] reductase: fabG.
(7) (3R)-3-Hydroxyhexanoyl-[acyl-carrier protein] <=> trans-Hex-2-enoyl-[acp]. (3R)-3-Hydroxyhexanoyl-[acyl-carrier protein] <=> trans-Hex-2-enoyl-[acp] + H2O (R04954, EC 4.2.1.59). Catalysed by 3-hydroxyacyl-[acyl-carrier protein] dehydratase / trans-2-decenoyl-[acyl-carrier protein] isomerase: fabA; 3-hydroxyacyl-[acyl-carrier-protein] dehydratase: fabZ.
(8) trans-Hex-2-enoyl-[acp] <=> Hexanoyl-[acp]. Hexanoyl-[acp] + NAD+ <=> trans-Hex-2-enoyl-[acp] + NADH + H+ (R04955, EC 1.3.1.9). Catalysed by enoyl-[acyl-carrier protein] reductase I: fabI. Alternatively: Hexanoyl-[acp] + NADP+ <=> trans-Hex-2-enoyl-[acp] + NADPH + H+ (R04956, EC 1.3.1.10). Catalysed by enoyl-[acyl-carrier protein] reductase I: fabI.
(9) Hexanoyl-[acp] + Malonyl-[acyl-carrier protein] => 3-Oxooctanoyl-[acp]. Hexanoyl-[acp] + Malonyl-[acyl-carrier protein] <=> 3-Oxooctanoyl-[acp] + CO2 + Acyl-carrier protein (R04957, EC 2.3.1.179, 2.3.1.41). Catalysed by 3-oxoacyl-[acyl-carrier-protein] synthase I: fabB; 3-oxoacyl-[acyl-carrier-protein] synthase II: fabF.
(10) 3-Oxooctanoyl-[acp] <=> (3R)-3-Hydroxyoctanoyl-[acyl-carrier protein]. (3R)-3-Hydroxyoctanoyl-[acyl-carrier protein] + NADP+ <=> 3-Oxooctanoyl-[acp] + NADPH + H+ (R04536, EC 1.1.1.100). Catalysed by 3-oxoacyl-[acyl-carrier protein] reductase: fabG.
(11) (3R)-3-Hydroxyoctanoyl-[acyl-carrier protein] <=> trans-Oct-2-enoyl-[acp]. (3R)-3-Hydroxyoctanoyl-[acyl-carrier protein] <=> trans-Oct-2-enoyl-[acp] + H2O (R04537, EC 4.2.1.59). Catalysed by 3-hydroxyacyl-[acyl-carrier protein] dehydratase / trans-2-decenoyl-[acyl-carrier protein] isomerase: fabA; 3-hydroxyacyl-[acyl-carrier-protein] dehydratase: fabZ.
(12) trans-Oct-2-enoyl-[acp] <=> Octanoyl-[acp]. Octanoyl-[acp] + NAD+ <=> trans-Oct-2-enoyl-[acp] + NADH + H+ (R04958, EC 1.3.1.9). Catalysed by enoyl-[acyl-carrier protein] reductase I: fabI. Alternatively: Octanoyl-[acp] + NADP+ <=> trans-Oct-2-enoyl-[acp] + NADPH + H+ (R04959, EC 1.3.1.10). Catalysed by enoyl-[acyl-carrier protein] reductase I: fabI.
(13) Octanoyl-[acp] + Malonyl-[acyl-carrier protein] => 3-Oxodecanoyl-[acp]. Octanoyl-[acp] + Malonyl-[acyl-carrier protein] <=> 3-Oxodecanoyl-[acp] + CO2 + Acyl-carrier protein (R04960, EC 2.3.1.179, 2.3.1.41). Catalysed by 3-oxoacyl-[acyl-carrier-protein] synthase I: fabB; 3-oxoacyl-[acyl-carrier-protein] synthase II: fabF.
(14) 3-Oxodecanoyl-[acp] <=> (3R)-3-Hydroxydecanoyl-[acyl-carrier protein]. (3R)-3-Hydroxydecanoyl-[acyl-carrier protein] + NADP+ <=> 3-Oxodecanoyl-[acp] + NADPH (R04534, EC 1.1.1.100). Catalysed by 3-oxoacyl-[acyl-carrier protein] reductase: fabG.
(15) (3R)-3-Hydroxydecanoyl-[acyl-carrier protein] <=> trans-Dec-2-enoyl-[acp]. (3R)-3-Hydroxydecanoyl-[acyl-carrier protein] <=> trans-Dec-2-enoyl-[acp] + H2O (R04535, EC 4.2.1.59). Catalysed by 3-hydroxyacyl-[acyl-carrier protein] dehydratase / trans-2-decenoyl-[acyl-carrier protein] isomerase: fabA; 3-hydroxyacyl-[acyl-carrier-protein] dehydratase: fabZ.
(16) trans-Dec-2-enoyl-[acp] <=> Decanoyl-[acp]. Decanoyl-[acp] + NAD+ <=> trans-Dec-2-enoyl-[acp] + NADH + H+ (R04961, EC 1.3.1.9). Catalysed by enoyl-[acyl-carrier protein] reductase I: fabI. Alternatively: Decanoyl-[acp] + NADP+ <=> trans-Dec-2-enoyl-[acp] + NADPH + H+ (R04962, EC 1.3.1.10). Catalysed by enoyl-[acyl-carrier protein] reductase I: fabI.
(17) Decanoyl-[acp] + Malonyl-[acyl-carrier protein] => 3-Oxododecanoyl-[acp]. Decanoyl-[acp] + Malonyl-[acyl-carrier protein] <=> 3-Oxododecanoyl-[acp] + CO2 + Acyl-carrier protein (R04963, EC 2.3.1.179, 2.3.1.41). Catalysed by 3-oxoacyl-[acyl-carrier-protein] synthase I: fabB; 3-oxoacyl-[acyl-carrier-protein] synthase II: fabF.
(18) 3-Oxododecanoyl-[acp] <=> (3R)-3-Hydroxydodecanoyl-[acyl-carrier protein]. (3R)-3-Hydroxydodecanoyl-[acyl-carrier protein] + NADP+ <=> 3-Oxododecanoyl-[acp] + NADPH + H+ (R04964, EC 1.1.1.100). Catalysed by 3-oxoacyl-[acyl-carrier protein] reductase: fabG.
(19) (3R)-3-Hydroxydodecanoyl-[acyl-carrier protein] <=> trans-Dodec-2-enoyl-[acp]. (3R)-3-Hydroxydodecanoyl-[acyl-carrier protein] <=> trans-Dodec-2-enoyl-[acp] + H2O (R04965, EC 4.2.1.59). Catalysed by 3-hydroxyacyl-[acyl-carrier protein] dehydratase / trans-2-decenoyl-[acyl-carrier protein] isomerase: fabA; 3-hydroxyacyl-[acyl-carrier-protein] dehydratase: fabZ.
(20) trans-Dodec-2-enoyl-[acp] <=> Dodecanoyl-[acyl-carrier protein]. Dodecanoyl-[acyl-carrier protein] + NAD+ <=> trans-Dodec-2-enoyl-[acp] + NADH + H+ (R04724, EC 1.3.1.9). Catalysed by enoyl-[acyl-carrier protein] reductase I: fabI. Alternatively: Dodecanoyl-[acyl-carrier protein] + NADP+ <=> trans-Dodec-2-enoyl-[acp] + NADPH + H+ (R04725, EC 1.3.1.10). Catalysed by enoyl-[acyl-carrier protein] reductase I: fabI.
(21) Dodecanoyl-[acyl-carrier protein] + Malonyl-[acyl-carrier protein] => 3-Oxotetradecanoyl-[acp]. Dodecanoyl-[acyl-carrier protein] + Malonyl-[acyl-carrier protein] <=> 3-Oxotetradecanoyl-[acp] + CO2 + Acyl-carrier protein (R04726, EC 2.3.1.179, 2.3.1.41). Catalysed by 3-oxoacyl-[acyl-carrier-protein] synthase I: fabB; 3-oxoacyl-[acyl-carrier-protein] synthase II: fabF.
(22) 3-Oxotetradecanoyl-[acp] <=> (3R)-3-Hydroxytetradecanoyl-[acyl-carrier protein]. (3R)-3-Hydroxytetradecanoyl-[acyl-carrier protein] + NADP+ <=> 3-Oxotetradecanoyl-[acp] + NADPH + H+ (R04566, EC 1.1.1.100). Catalysed by 3-oxoacyl-[acyl-carrier protein] reductase: fabG.
(23) (3R)-3-Hydroxytetradecanoyl-[acyl-carrier protein] <=> trans-Tetradec-2-enoyl-[acp]. (3R)-3-Hydroxytetradecanoyl-[acyl-carrier protein] <=> trans-Tetradec-2-enoyl-[acp] + H2O (R04568, EC 4.2.1.59). Catalysed by 3-hydroxyacyl-[acyl-carrier protein] dehydratase / trans-2-decenoyl-[acyl-carrier protein] isomerase: fabA; 3-hydroxyacyl-[acyl-carrier-protein] dehydratase: fabZ.
(24) trans-Tetradec-2-enoyl-[acp] <=> Tetradecanoyl-[acp]. Tetradecanoyl-[acp] + NAD+ <=> trans-Tetradec-2-enoyl-[acp] + NADH + H+ (R04966, EC 1.3.1.9). Catalysed by enoyl-[acyl-carrier protein] reductase I: fabI. Alternatively: Tetradecanoyl-[acp] + NADP+ <=> trans-Tetradec-2-enoyl-[acp] + NADPH + H+ (R04967, EC 1.3.1.10). Catalysed by enoyl-[acyl-carrier protein] reductase I: fabI.
(25) Tetradecanoyl-[acp] + Malonyl-[acyl-carrier protein] => 3-Oxohexadecanoyl-[acp]. Tetradecanoyl-[acp] + Malonyl-[acyl-carrier protein] <=> 3-Oxohexadecanoyl-[acp] + CO2 + Acyl-carrier protein (R04968, EC 2.3.1.179, 2.3.1.41). Catalysed by 3-oxoacyl-[acyl-carrier-protein] synthase I: fabB; 3-oxoacyl-[acyl-carrier-protein] synthase II: fabF.
(26) 3-Oxohexadecanoyl-[acp] <=> (3R)-3-Hydroxypalmitoyl-[acyl-carrier protein]. (3R)-3-Hydroxypalmitoyl-[acyl-carrier protein] + NADP+ <=> 3-Oxohexadecanoyl-[acp] + NADPH + H+ (R04543, EC 1.1.1.100). Catalysed by 3-oxoacyl-[acyl-carrier protein] reductase: fabG.
(27) (3R)-3-Hydroxypalmitoyl-[acyl-carrier protein] <=> trans-Hexadec-2-enoyl-[acp]. (3R)-3-Hydroxypalmitoyl-[acyl-carrier protein] <=> trans-Hexadec-2-enoyl-[acp] + H2O (R04544, EC 4.2.1.59). Catalysed by 3-hydroxyacyl-[acyl-carrier protein] dehydratase / trans-2-decenoyl-[acyl-carrier protein] isomerase: fabA; 3-hydroxyacyl-[acyl-carrier-protein] dehydratase: fabZ.
(28) trans-Hexadec-2-enoyl-[acp] <=> Hexadecanoyl-[acp]. Hexadecanoyl-[acp] + NAD+ <=> trans-Hexadec-2-enoyl-[acp] + NADH + H+ (R04969, EC 1.3.1.9). Catalysed by enoyl-[acyl-carrier protein] reductase I: fabI. Alternatively: Hexadecanoyl-[acp] + NADP+ <=> trans-Hexadec-2-enoyl-[acp] + NADPH + H+ (R04970, EC 1.3.1.10). Catalysed by enoyl-[acyl-carrier protein] reductase I: fabI.

## Fatty acid biosynthesis, initiation (module M00082, complete in this genome)
(1) Acetyl-CoA <=> Malonyl-CoA. ATP + Acetyl-CoA + HCO3- <=> ADP + Orthophosphate + Malonyl-CoA (R00742, EC 6.4.1.2). Catalysed by acetyl-CoA carboxylase, biotin carboxylase subunit: accC (ECO111_4075); acetyl-CoA carboxylase carboxyl transferase subunit alpha: accA (ECO111_0186); acetyl-CoA carboxylase carboxyl transferase subunit beta: accD (ECO111_3064); acetyl-CoA carboxylase biotin carboxyl carrier protein: accB (ECO111_4074).
(2) Malonyl-CoA => Malonyl-[acyl-carrier protein]. Malonyl-CoA + Acyl-carrier protein <=> CoA + Malonyl-[acyl-carrier protein] (R01626, EC 2.3.1.39). Catalysed by [acyl-carrier-protein] S-malonyltransferase: fabD (ECO111_1369).
(3) From the substrate of step 1: Acetyl-CoA => Acetyl-[acyl-carrier protein]. Reaction R01624. No gene is listed for this step.
(4) Acetyl-[acyl-carrier protein] + Malonyl-[acyl-carrier protein] => Acetoacetyl-[acp]. Reaction R04355 (fabB, fabF), as in step 1 of module M00083.
- Alternative to steps 3-4: Acetyl-CoA + Malonyl-[acyl-carrier protein] => Acetoacetyl-[acp]. Acetyl-CoA + Malonyl-[acyl-carrier protein] <=> Acetoacetyl-[acp] + CoA + CO2 (R10707, EC 2.3.1.180). Catalysed by 3-oxoacyl-[acyl-carrier-protein] synthase III: fabH (ECO111_1368).

## Further reactions
- Hexadecanoic acid => Palmitoyl-CoA. ATP + Hexadecanoic acid + CoA <=> AMP + Palmitoyl-CoA + Diphosphate (R01280, EC 6.2.1.3). Catalysed by long-chain-fatty-acid---CoA ligase: fadD (ECO111_2311).
- Acyl-[acyl-carrier protein] + Malonyl-[acyl-carrier protein] => 3-Oxoacyl-[acyl-carrier protein]. Acyl-[acyl-carrier protein] + Malonyl-[acyl-carrier protein] <=> 3-Oxoacyl-[acyl-carrier protein] + CO2 + Acyl-carrier protein (R02768, EC 2.3.1.179, 2.3.1.41). Catalysed by 3-oxoacyl-[acyl-carrier-protein] synthase I: fabB; 3-oxoacyl-[acyl-carrier-protein] synthase II: fabF.
- 3-Oxoacyl-[acyl-carrier protein] <=> (3R)-3-Hydroxyacyl-[acyl-carrier protein]. (3R)-3-Hydroxyacyl-[acyl-carrier protein] + NADP+ <=> 3-Oxoacyl-[acyl-carrier protein] + NADPH + H+ (R02767, EC 1.1.1.100). Catalysed by 3-oxoacyl-[acyl-carrier protein] reductase: fabG.
- (3R)-3-Hydroxyacyl-[acyl-carrier protein] <=> trans-2,3-Dehydroacyl-[acyl-carrier protein]. (3R)-3-Hydroxyacyl-[acyl-carrier protein] <=> trans-2,3-Dehydroacyl-[acyl-carrier protein] + H2O (R10208, EC 4.2.1.59). Catalysed by 3-hydroxyacyl-[acyl-carrier protein] dehydratase / trans-2-decenoyl-[acyl-carrier protein] isomerase: fabA; 3-hydroxyacyl-[acyl-carrier-protein] dehydratase: fabZ.
- trans-2,3-Dehydroacyl-[acyl-carrier protein] <=> Acyl-[acyl-carrier protein]. Acyl-[acyl-carrier protein] + NAD+ <=> trans-2,3-Dehydroacyl-[acyl-carrier protein] + NADH + H+ (R01403, EC 1.3.1.9). Catalysed by enoyl-[acyl-carrier protein] reductase I: fabI.
- trans-2,3-Dehydroacyl-[acyl-carrier protein] <=> Acyl-[acyl-carrier protein]. Acyl-[acyl-carrier protein] + NADP+ <=> trans-2,3-Dehydroacyl-[acyl-carrier protein] + NADPH + H+ (R01404, EC 1.3.1.10). Catalysed by enoyl-[acyl-carrier protein] reductase I: fabI.
- Hexadecanoyl-[acp] + Malonyl-[acyl-carrier protein] => 3-Oxostearoyl-[acp]. Hexadecanoyl-[acp] + Malonyl-[acyl-carrier protein] <=> 3-Oxostearoyl-[acp] + Acyl-carrier protein + CO2 (R07762, EC 2.3.1.179, 2.3.1.41). Catalysed by 3-oxoacyl-[acyl-carrier-protein] synthase I: fabB; 3-oxoacyl-[acyl-carrier-protein] synthase II: fabF.
- 3-Oxostearoyl-[acp] <=> (3R)-3-Hydroxyoctadecanoyl-[acyl-carrier protein]. 3-Oxostearoyl-[acp] + NADPH + H+ <=> (3R)-3-Hydroxyoctadecanoyl-[acyl-carrier protein] + NADP+ (R07763, EC 1.1.1.100). Catalysed by 3-oxoacyl-[acyl-carrier protein] reductase: fabG.
- (3R)-3-Hydroxyoctadecanoyl-[acyl-carrier protein] <=> (2E)-Octadecenoyl-[acp]. (3R)-3-Hydroxyoctadecanoyl-[acyl-carrier protein] <=> (2E)-Octadecenoyl-[acp] + H2O (R07764, EC 2.3.1.-, 4.2.1.-). Catalysed by 3-hydroxyacyl-[acyl-carrier-protein] dehydratase: fabZ.
- (2E)-Octadecenoyl-[acp] <=> Octadecanoyl-[acyl-carrier protein]. (2E)-Octadecenoyl-[acp] + NADH + H+ <=> Octadecanoyl-[acyl-carrier protein] + NAD+ (R07765, EC 1.3.1.9). Catalysed by enoyl-[acyl-carrier protein] reductase I: fabI.
- trans-Dec-2-enoyl-[acp] <=> cis-Dec-3-enoyl-[acp] (R07639, EC 5.3.3.14). Catalysed by 3-hydroxyacyl-[acyl-carrier protein] dehydratase / trans-2-decenoyl-[acyl-carrier protein] isomerase: fabA.
- Long-chain fatty acid => Long-chain acyl-CoA. ATP + Long-chain fatty acid + CoA <=> AMP + Diphosphate + Long-chain acyl-CoA (R00390, EC 6.2.1.3). Catalysed by long-chain-fatty-acid---CoA ligase: fadD.

## Compounds on the reference map, across all species
Acetyl-CoA; Malonyl-CoA; Palmitoyl-CoA; Acyl-[acyl-carrier protein]; Acyl-carrier protein; Hexadecanoic acid; Malonate; Long-chain fatty acid; 3-Oxoacyl-[acyl-carrier protein]; trans-2,3-Dehydroacyl-[acyl-carrier protein]; (9Z)-Octadecenoic acid; Oleoyl-[acyl-carrier protein]; Malonyl-[acyl-carrier protein]; (3R)-3-Hydroxyacyl-[acyl-carrier protein]; Octadecanoic acid; Decanoic acid; Dodecanoic acid; Long-chain acyl-CoA; Acetyl-[acyl-carrier protein]; Octadecanoyl-[acyl-carrier protein]; cis-Dec-3-enoyl-[acp]; But-2-enoyl-[acyl-carrier protein]; (3R)-3-Hydroxybutanoyl-[acyl-carrier protein]; (3R)-3-Hydroxydecanoyl-[acyl-carrier protein]; (3R)-3-Hydroxyoctanoyl-[acyl-carrier protein]; (3R)-3-Hydroxypalmitoyl-[acyl-carrier protein]; (3R)-3-Hydroxytetradecanoyl-[acyl-carrier protein]; Dodecanoyl-[acyl-carrier protein]; Acetoacetyl-[acp]; Butyryl-[acp]; 3-Oxohexanoyl-[acp]; (3R)-3-Hydroxyhexanoyl-[acyl-carrier protein]; trans-Hex-2-enoyl-[acp]; Hexanoyl-[acp]; 3-Oxooctanoyl-[acp]; trans-Oct-2-enoyl-[acp]; Octanoyl-[acp]; 3-Oxodecanoyl-[acp]; trans-Dec-2-enoyl-[acp]; Decanoyl-[acp]; 3-Oxododecanoyl-[acp]; (3R)-3-Hydroxydodecanoyl-[acyl-carrier protein]; trans-Dodec-2-enoyl-[acp]; 3-Oxotetradecanoyl-[acp]; trans-Tetradec-2-enoyl-[acp]; Tetradecanoyl-[acp]; 3-Oxohexadecanoyl-[acp]; trans-Hexadec-2-enoyl-[acp]; Hexadecanoyl-[acp]; Octanoic acid; Tetradecanoic acid; (9Z)-Hexadecenoic acid; 3-Oxostearoyl-[acp]; (3R)-3-Hydroxyoctadecanoyl-[acyl-carrier protein]; (2E)-Octadecenoyl-[acp]; Hexadecenoyl-[acyl-carrier protein]; Long-chain acyl-[acyl-carrier protein]; n-7 Unsaturated acyl-[acyl-carrier protein]

## Modules complete in this genome
- beta-Oxidation, acyl-CoA synthesis (M00086)
- Fatty acid biosynthesis, initiation (M00082)
- Fatty acid biosynthesis, elongation (M00083)

## Related pathways
- Citrate cycle (TCA cycle); Fatty acid degradation; beta-Alanine metabolism; Glycerolipid metabolism; Glycerophospholipid metabolism; Pyruvate metabolism; Lipoic acid metabolism
